A KEGG organism pathway
Organism: Burkholderia mallei SAVP1 (Prokaryotes > Bacteria > Betaproteobacteria > Burkholderia)
Genes are placed on KEGG's reference pathway by orthology. The organism may not use every step.

Reaction sequence 1 (genes listed for only part of it):
Step 1: D-Erythrose 4-phosphate <=> 4-Phospho-D-erythronate. Reaction R01825. No gene is listed for this step.
Step 2: 4-Phospho-D-erythronate <=> 2-Oxo-3-hydroxy-4-phosphobutanoate. Reaction R04210. No gene is listed for this step.
Step 3: 2-Oxo-3-hydroxy-4-phosphobutanoate <=> O-Phospho-4-hydroxy-L-threonine. O-Phospho-4-hydroxy-L-threonine + 2-Oxoglutarate <=> 2-Oxo-3-hydroxy-4-phosphobutanoate + L-Glutamate (R05085, EC 2.6.1.52). Catalysed by phosphoserine aminotransferase: serC-1 (BMASAVP1_A2576), serC-2 (BMASAVP1_A2127).
Step 4: O-Phospho-4-hydroxy-L-threonine => 2-Amino-3-oxo-4-phosphonooxybutyrate. O-Phospho-4-hydroxy-L-threonine + NAD+ <=> 2-Amino-3-oxo-4-phosphonooxybutyrate + NADH + H+ (R05681, EC 1.1.1.262). Catalysed by 4-hydroxythreonine-4-phosphate dehydrogenase: pdxA (BMASAVP1_A2735).
Step 5: 2-Amino-3-oxo-4-phosphonooxybutyrate => 3-Amino-2-oxopropyl phosphate. 2-Amino-3-oxo-4-phosphonooxybutyrate <=> 3-Amino-2-oxopropyl phosphate + CO2 (R07406, EC 1.1.1.262). Catalysed by 4-hydroxythreonine-4-phosphate dehydrogenase: pdxA.
Step 6: 3-Amino-2-oxopropyl phosphate => Pyridoxine phosphate. 3-Amino-2-oxopropyl phosphate + 1-Deoxy-D-xylulose 5-phosphate <=> Pyridoxine phosphate + Orthophosphate + 2 H2O (R05838, EC 2.6.99.2). Catalysed by pyridoxine 5-phosphate synthase: pdxJ (BMASAVP1_A2463).
Step 7: Pyridoxine phosphate => Pyridoxal phosphate. Pyridoxine phosphate + Oxygen <=> Hydrogen peroxide + Pyridoxal phosphate (R00278, EC 1.4.3.5). Catalysed by pyridoxamine 5'-phosphate oxidase: pdxH (BMASAVP1_A0659).

Further reactions:
  O-Phospho-4-hydroxy-L-threonine => 4-Hydroxy-L-threonine. O-Phospho-4-hydroxy-L-threonine + H2O <=> 4-Hydroxy-L-threonine + Orthophosphate (R05086, EC 4.2.3.1). Catalysed by threonine synthase: thrC (BMASAVP1_A1874).
  Pyridoxine <=> Pyridoxal. Pyridoxine + Oxygen <=> Pyridoxal + Hydrogen peroxide (R01711, EC 1.4.3.5). Catalysed by pyridoxamine 5'-phosphate oxidase: pdxH.
  Pyridoxamine phosphate => Pyridoxal phosphate. Pyridoxamine phosphate + H2O + Oxygen <=> Pyridoxal phosphate + Ammonia + Hydrogen peroxide (R00277, EC 1.4.3.5). Catalysed by pyridoxamine 5'-phosphate oxidase: pdxH.
  Pyridoxamine <=> Pyridoxal. Pyridoxamine + H2O + Oxygen <=> Pyridoxal + Ammonia + Hydrogen peroxide (R01710, EC 1.4.3.5). Catalysed by pyridoxamine 5'-phosphate oxidase: pdxH.

The pathway described above: Vitamin B6 metabolism - Burkholderia mallei SAVP1
KEGG pathway bmv00750
Class: Metabolism > Metabolism of cofactors and vitamins
